One subsystem of GCA_025148125.1 (dienerlab/2026_strain_course), a genome-scale metabolic model of an organism or community that the file does not name: 3 reactions and 3 genes.

- 6-Phospho-D-gluconate -> H2O + 2-Keto-3-deoxy-6-phosphogluconate in the cytosol. 6-Phospho-D-gluconate hydro-lyase(2-dehydro-3-deoxy-6-phospho-D-gluconate-forming) (EC 4.2.1.12), encoded by CP102267_1_2261.
- (2R)-2-hydroxy-4-oxopentanedioate <-> Pyruvate + Glyoxalate in the cytosol. D-4-Hydroxy-2-oxoglutarate glyoxylate-lyase (EC 4.1.1.112), encoded by CP102267_1_1575 or CP102267_1_1576.
- 6-Phospho-D-gluconate -> H2O + 2-Dehydro-3-deoxy-D-galactonate 6-phosphate in the cytosol. 6-Phospho-D-gluconate hydro-lyase(2-dehydro-3-deoxy-6-phospho-D-gluconate-forming) (EC 4.2.1.12), encoded by CP102267_1_2261.

Genes: CP102267_1_2261, CP102267_1_1575, CP102267_1_1576

Subsystem: Entner-Doudoroff shunt